A KEGG organism pathway
Organism: Rhizobium sp. 11515TR (Prokaryotes > Bacteria > Alphaproteobacteria > Rhizobium)
The steps and any description are KEGG's general ones. This genome's genes are matched to them by orthology.

Reaction sequence 1
1) Phosphoenolpyruvate + D-Erythrose 4-phosphate => 2-Dehydro-3-deoxy-D-arabino-heptonate 7-phosphate. Phosphoenolpyruvate + D-Erythrose 4-phosphate + H2O <=> 2-Dehydro-3-deoxy-D-arabino-heptonate 7-phosphate + Orthophosphate (R01826, EC 2.5.1.54). Catalysed by 3-deoxy-7-phosphoheptulonate synthase: CKA34_07970, CKA34_13580.
2) 2-Dehydro-3-deoxy-D-arabino-heptonate 7-phosphate => 3-Dehydroquinate. 2-Dehydro-3-deoxy-D-arabino-heptonate 7-phosphate <=> 3-Dehydroquinate + Orthophosphate (R03083, EC 4.2.3.4). Catalysed by 3-dehydroquinate synthase: CKA34_19410.
3) 3-Dehydroquinate <=> 3-Dehydroshikimate. 3-Dehydroquinate <=> 3-Dehydroshikimate + H2O (R03084, EC 4.2.1.10). Catalysed by 3-dehydroquinate dehydratase II: aroQ (CKA34_10295).
4) 3-Dehydroshikimate <=> Shikimate. Shikimate + NADP+ <=> 3-Dehydroshikimate + NADPH + H+ (R02413, EC 1.1.1.25). Catalysed by shikimate dehydrogenase: CKA34_02865.
5) Shikimate => Shikimate 3-phosphate. ATP + Shikimate <=> ADP + Shikimate 3-phosphate (R02412, EC 2.7.1.71). Catalysed by shikimate kinase: CKA34_19415.
6) Shikimate 3-phosphate <=> 5-O-(1-Carboxyvinyl)-3-phosphoshikimate. Phosphoenolpyruvate + Shikimate 3-phosphate <=> Orthophosphate + 5-O-(1-Carboxyvinyl)-3-phosphoshikimate (R03460, EC 2.5.1.19). Catalysed by 3-phosphoshikimate 1-carboxyvinyltransferase: aroA (CKA34_03445), CKA34_07365.
7) 5-O-(1-Carboxyvinyl)-3-phosphoshikimate => Chorismate. 5-O-(1-Carboxyvinyl)-3-phosphoshikimate <=> Chorismate + Orthophosphate (R01714, EC 4.2.3.5). Catalysed by chorismate synthase: CKA34_07610.

Reaction sequence 2
1) Chorismate => Anthranilate. Chorismate + Ammonia <=> Anthranilate + Pyruvate + H2O (R00985, EC 4.1.3.27). Catalysed by anthranilate synthase: CKA34_15835. Alternatively: Chorismate + L-Glutamine <=> Anthranilate + Pyruvate + L-Glutamate (R00986, EC 4.1.3.27). Catalysed by anthranilate synthase: CKA34_15835.
2) Anthranilate <=> N-(5-Phospho-D-ribosyl)anthranilate. N-(5-Phospho-D-ribosyl)anthranilate + Diphosphate <=> Anthranilate + 5-Phospho-alpha-D-ribose 1-diphosphate (R01073, EC 2.4.2.18). Catalysed by anthranilate phosphoribosyltransferase: trpD (CKA34_12630).
3) N-(5-Phospho-D-ribosyl)anthranilate <=> 1-(2-Carboxyphenylamino)-1-deoxy-D-ribulose 5-phosphate (R03509, EC 5.3.1.24). Catalysed by phosphoribosylanthranilate isomerase: CKA34_02955.
4) 1-(2-Carboxyphenylamino)-1-deoxy-D-ribulose 5-phosphate <=> Indoleglycerol phosphate. 1-(2-Carboxyphenylamino)-1-deoxy-D-ribulose 5-phosphate <=> Indoleglycerol phosphate + CO2 + H2O (R03508, EC 4.1.1.48). Catalysed by indole-3-glycerol phosphate synthase: CKA34_12635.
5) Indoleglycerol phosphate <=> L-Tryptophan. L-Serine + Indoleglycerol phosphate <=> L-Tryptophan + D-Glyceraldehyde 3-phosphate + H2O (R02722, EC 4.2.1.20). Catalysed by tryptophan synthase alpha chain: CKA34_02965; tryptophan synthase beta chain: trpB (CKA34_02960).

Reaction sequence 3
1) Chorismate <=> Prephenate (R01715, EC 5.4.99.5). Catalysed by chorismate mutase: CKA34_00455.
2) Prephenate => Phenylpyruvate. Prephenate <=> Phenylpyruvate + H2O + CO2 (R01373, EC 4.2.1.51). Catalysed by prephenate dehydratase: CKA34_03645.
3) Phenylpyruvate <=> L-Phenylalanine. L-Phenylalanine + 2-Oxoglutarate <=> Phenylpyruvate + L-Glutamate (R00694, EC 2.6.1.1, 2.6.1.57, 2.6.1.9). Catalysed by aspartate aminotransferase: CKA34_15440, CKA34_17080, CKA34_21090; histidinol-phosphate aminotransferase: CKA34_08000, CKA34_08805, CKA34_19335; aromatic-amino-acid transaminase: CKA34_24880.

Reaction sequence 4
1) Chorismate <=> Prephenate. Reaction R01715 (CKA34_00455), as in step 1 of reaction sequence 3.
2) Prephenate => L-Arogenate. Oxaloacetate + L-Arogenate <=> L-Aspartate + Prephenate (R01731, EC 2.6.1.57). Catalysed by aromatic-amino-acid transaminase: CKA34_24880.
3) L-Arogenate => L-Tyrosine. L-Arogenate + NAD+ <=> L-Tyrosine + CO2 + NADH + H+ (R00732, EC 1.3.1.43). Catalysed by cyclohexadieny/prephenate dehydrogenase: CKA34_19330.

Reaction sequence 5
1) Chorismate <=> Prephenate. Reaction R01715 (CKA34_00455), as in step 1 of reaction sequence 3.
2) Prephenate <=> 3-(4-Hydroxyphenyl)pyruvate. Prephenate + NAD+ <=> 3-(4-Hydroxyphenyl)pyruvate + CO2 + NADH + H+ (R01728, EC 1.3.1.12). Catalysed by cyclohexadieny/prephenate dehydrogenase: CKA34_19330.
3) 3-(4-Hydroxyphenyl)pyruvate <=> L-Tyrosine. L-Tyrosine + 2-Oxoglutarate <=> 3-(4-Hydroxyphenyl)pyruvate + L-Glutamate (R00734, EC 2.6.1.1, 2.6.1.57, 2.6.1.9). Catalysed by aspartate aminotransferase: CKA34_15440, CKA34_17080, CKA34_21090; histidinol-phosphate aminotransferase: CKA34_08000, CKA34_08805, CKA34_19335; aromatic-amino-acid transaminase: CKA34_24880.

Further reactions
* L-Arogenate => L-Phenylalanine. L-Arogenate <=> L-Phenylalanine + H2O + CO2 (R00691, EC 4.2.1.51). Catalysed by prephenate dehydratase: CKA34_03645.
* 3-Dehydroshikimate => 3,4-Dihydroxybenzoate. 3-Dehydroshikimate <=> 3,4-Dihydroxybenzoate + H2O (R01627, EC 4.2.1.118). Catalysed by 3-dehydroshikimate dehydratase: CKA34_29340.
* Shikimate <=> 3-Dehydroshikimate. Shikimate + NAD+ <=> 3-Dehydroshikimate + NADH + H+ (R06847, EC 1.1.1.24). Catalysed by quinate/shikimate dehydrogenase (NAD+): CKA34_29330.
* Indoleglycerol phosphate <=> Indole. Indoleglycerol phosphate <=> Indole + D-Glyceraldehyde 3-phosphate (R02340, EC 4.2.1.20). Catalysed by tryptophan synthase alpha chain: CKA34_02965; tryptophan synthase beta chain: trpB.
* Indole => L-Tryptophan. L-Serine + Indole <=> L-Tryptophan + H2O (R00674, EC 4.2.1.20). Catalysed by tryptophan synthase alpha chain: CKA34_02965; tryptophan synthase beta chain: trpB.
* Quinate <=> 3-Dehydroquinate. Quinate + NAD+ <=> 3-Dehydroquinate + NADH + H+ (R01872, EC 1.1.1.24). Catalysed by quinate/shikimate dehydrogenase (NAD+): CKA34_29330.

Compounds on the reference map, across all species
Phosphoenolpyruvate; L-Tryptophan; L-Phenylalanine; L-Tyrosine; Anthranilate; 5-Phospho-alpha-D-ribose 1-diphosphate; Phenylpyruvate; 3,4-Dihydroxybenzoate; Chorismate; Prephenate; D-Erythrose 4-phosphate; Quinate; D-Fructose 1,6-bisphosphate; L-Aspartate 4-semialdehyde; Indole; Shikimate; 3-Hydroxybenzoate; L-Arogenate; 3-Dehydroquinate; D-Fructose 1-phosphate; 3-(4-Hydroxyphenyl)pyruvate; 5-O-(1-Carboxyvinyl)-3-phosphoshikimate; 1-(2-Carboxyphenylamino)-1-deoxy-D-ribulose 5-phosphate; 3-Dehydroshikimate; Shikimate 3-phosphate; Indoleglycerol phosphate; N-(5-Phospho-D-ribosyl)anthranilate; 2-Dehydro-3-deoxy-D-arabino-heptonate 7-phosphate; 6-Deoxy-5-ketofructose 1-phosphate; 2-Amino-3,7-dideoxy-D-threo-hept-6-ulosonic acid; L-Homophenylalanine; 2-Oxo-4-phenylbutyric acid; 2-Benzylmalic acid; 3-Benzylmalic acid; (4R,5R)-4,5-Dihydroxycyclohexa-1(6),2-diene-1-carboxylate

This pathway is Phenylalanine, tyrosine and tryptophan biosynthesis - Rhizobium sp. 11515TR.
KEGG pathway rhr00400
Class: Metabolism > Amino acid metabolism

Modules complete in this genome
* Shikimate pathway, phosphoenolpyruvate + erythrose-4P => chorismate (M00022)
* Tryptophan biosynthesis, chorismate => tryptophan (M00023)
* Phenylalanine biosynthesis, chorismate => phenylpyruvate => phenylalanine (M00024)
* Tyrosine biosynthesis, chorismate => arogenate => tyrosine (M00040)

Related pathways
* Glycolysis / Gluconeogenesis; Pentose phosphate pathway; Ubiquinone and other terpenoid-quinone biosynthesis; Tyrosine metabolism; Phenylalanine metabolism; Benzoate degradation; Tryptophan metabolism; Carbon fixation by Calvin cycle; Folate biosynthesis
